Model Exported from COBRA Toolbox (davissineath/oncovirus-hpv): Pyruvate metabolism
Organism: an organism or community that the file does not name
21 reactions and 44 genes.
The model file names no subsystems; reactions are grouped by the subsystem or pathway that their identifiers have in BiGG, VMH, KEGG or MetaCyc, so a group may be only a fragment of its pathway.

1. acetate-CoA ligase (AMP-forming), EC 6.2.1.17
   ATP(4-) + coenzyme A(4-) + propionate → AMP(2-) + propionyl-CoA(4-) + diphosphate(3-)  (mitochondrion)
   Genes: HGNC:16091 or HGNC:24723

2. acetyl-CoA synthetase, EC 6.2.1.1
   acetate + ATP(4-) + coenzyme A(4-) → acetyl-CoA(4-) + AMP(2-) + diphosphate(3-)  (cytoplasm)
   Genes: HGNC:15814 or HGNC:21298

3. acetyl-CoA synthetase, EC 6.2.1.1
   acetate + ATP(4-) + coenzyme A(4-) → acetyl-CoA(4-) + AMP(2-) + diphosphate(3-)  (mitochondrion)
   Genes: HGNC:16091

4. acetone monooxygenase
   Acetone + H+ + NADPH(4-) + dioxygen → hydroxyacetone + H2O + NADP(3-)  (cytoplasm)
   Genes: HGNC:2631

5. acetol monooxygenase
   hydroxyacetone + H+ + NADPH(4-) + dioxygen → 2 H2O + methylglyoxal + NADP(3-)  (cytoplasm)
   Genes: HGNC:2631

6. aldose reductase (acetol)
   hydroxyacetone + H+ + NADPH(4-) → (S)-propane-1,2-diol + NADP(3-)  (cytoplasm)
   Genes: HGNC:380 or HGNC:381 or HGNC:389

7. alcohol dehydrogenase (L-lactaldehyde), EC 1.1.1.21, 1.1.1.6, 1.1.1.78
   (S)-lactaldehyde + NAD(1-) → H+ + methylglyoxal + NADH(2-)  (cytoplasm)
   Genes: HGNC:16354 or (HGNC:249 and HGNC:250) or (HGNC:249 and HGNC:251) or HGNC:249 or (HGNC:250 and HGNC:251) or HGNC:250 or HGNC:251 or HGNC:252 or HGNC:253 or HGNC:255 or HGNC:256 or HGNC:28697

8. D-Lactaldehyde:NAD+ oxidoreductase (glutathione-formylating)
   glutathionate(1-) + (R)-lactaldehyde + NAD(1-) ⇌ H+ + (R)-S-lactoylglutathionate(1-) + NADH(2-)  (cytoplasm)
   Genes: HGNC:253

9. D-lactate dehydrogenase, EC 1.1.1.28
   (R)-lactate + NAD(1-) ⇌ H+ + NADH(2-) + pyruvate  (cytoplasm)
   Genes: HGNC:19708

10. glycine-cleavage complex (lipoamide), mitochondrial, EC 1.8.1, 1.8.1.4
   dihydrolipoamide + NAD(1-) ⇌ H+ + lipoamide + NADH(2-)  (mitochondrion)
   Genes: HGNC:2898 and HGNC:4208 and HGNC:4313 and HGNC:473

11. L-lactate dehydrogenase, EC 1.1.1.27
   (S)-lactate + NAD(1-) ⇌ H+ + NADH(2-) + pyruvate  (mitochondrion)
   Genes: HGNC:19708 or HGNC:6535 or HGNC:6541

12. pyruvate carboxylase, EC 6.4.1.1
   ATP(4-) + hydrogencarbonate + pyruvate → ADP(3-) + H+ + oxaloacetate(2-) + phosphate  (mitochondrion)
   Genes: HGNC:8636

13. hydroxyacylglutathione hydrolase, mitochondrial, EC 3.1.2.6
   H2O + (R)-S-lactoylglutathionate(1-) → glutathionate(1-) + H+ + (R)-lactate  (mitochondrion)
   Genes: HGNC:4805

14. lactaldehyde dehydrogenase, EC 1.2.1.23, 1.2.1.3
   H2O + (R)-lactaldehyde + NAD(1-) → 2 H+ + (R)-lactate + NADH(2-)  (cytoplasm)
   Genes: HGNC:15472 or HGNC:402 or HGNC:403 or HGNC:405 or HGNC:409 or HGNC:410 or HGNC:411 or HGNC:412 or HGNC:877

15. lactaldehyde dehydrogenase, mitochondrial, EC 1.2.1.23, 1.2.1.3
   H2O + (R)-lactaldehyde + NAD(1-) → 2 H+ + (R)-lactate + NADH(2-)  (mitochondrion)
   Genes: HGNC:404 or HGNC:406 or HGNC:407 or HGNC:408 or HGNC:7179 or HGNC:9722

16. malic enzyme (NAD), mitochondrial, EC 1.1.1.38, 1.1.1.39
   (S)-malate(2-) + NAD(1-) → CO2 + NADH(2-) + pyruvate  (mitochondrion)
   Genes: HGNC:6984

17. malic enzyme (NADP), mitochondrial, EC 1.1.1.40
   (S)-malate(2-) + NADP(3-) → CO2 + NADPH(4-) + pyruvate  (mitochondrion)
   Genes: HGNC:6984 or HGNC:6985

18. methyglyoxylate synthase 2 (from g3p)
   glyceraldehyde 3-phosphate(2-) → methylglyoxal + phosphate  (cytoplasm)

19. oxaloacetate decarboxylase, EC 1.1.1.38, 1.1.1.40, 4.1.1.3
   H+ + oxaloacetate(2-) → CO2 + pyruvate  (cytoplasm)

20. L-Lactate dehydrogenase, cytosolic/mitochondrial
   2 ferricytochrome c [mitochondrion] + (S)-lactate [cytoplasm] → 2 ferrocytochrome c [mitochondrion] + 2 H+ [cytoplasm] + pyruvate [cytoplasm]
   Genes: HGNC:26516

21. Transport reaction
   dUMP(2-) [mitochondrion] → dUMP(2-) [cytoplasm]

Genes: HGNC:16091, HGNC:24723, HGNC:15814, HGNC:21298, HGNC:2631, HGNC:16354, HGNC:249, HGNC:250, HGNC:251, HGNC:252, HGNC:253, HGNC:255, HGNC:256, HGNC:28697, HGNC:380, HGNC:381, HGNC:389, HGNC:2898, HGNC:4208, HGNC:4313, HGNC:473, HGNC:4805, HGNC:15472, HGNC:402, HGNC:403, HGNC:405, HGNC:409, HGNC:410, HGNC:411, HGNC:412, HGNC:877, HGNC:404, HGNC:406, HGNC:407, HGNC:408, HGNC:7179, HGNC:9722, HGNC:19708, HGNC:6535, HGNC:6541, HGNC:6984, HGNC:6985, HGNC:8636, HGNC:26516